Streptomycin biosynthesis in Vibrio parahaemolyticus RIMD 2210633
Subsystem of Vibrio parahaemolyticus RIMD 2210633 (ModelSEED/ProjectNotebooks), a genome-scale metabolic model of Vibrio parahaemolyticus RIMD 2210633. It holds 5 reactions and 5 genes.
The model file names no subsystems; reactions are grouped by the subsystem or pathway that their identifiers have in BiGG, VMH, KEGG or MetaCyc, so a group may be only a fragment of its pathway.

- Glucose-1-phosphate + TTP <=> PPi + dTDPglucose in the cytosol. dTTP:alpha-D-glucose-1-phosphate thymidylyltransferase (EC 2.7.7.24), encoded by peg_223.
- dTDPglucose => dTDP-4-oxo-6-deoxy-D-glucose + H2O in the cytosol. dTDPglucose 4,6-hydro-lyase (EC 4.2.1.46), encoded by peg_222.
- dTDP-4-oxo-6-deoxy-D-glucose <=> dTDP-4-oxo-L-rhamnose in the cytosol. dTDP-4-dehydro-6-deoxy-D-glucose 3,5-epimerase (EC 5.1.3.13), encoded by peg_229.
- NADP + dTDP-rhamnose <=> NADPH + dTDP-4-oxo-L-rhamnose + H+ in the cytosol. dTDP-6-deoxy-L-mannose:NADP+ 4-oxidoreductase (EC 1.1.1.133), encoded by peg_224.
- H2O + Inositol 3-phosphate => Phosphate + H+ + L-Inositol in the cytosol. 1D-myo-Inositol 3-phosphate phosphahydrolase (EC 3.1.3.25), encoded by peg_593.

Genes: peg_223, peg_222, peg_593, peg_229, peg_224